Organism: Cetobacterium somerae
Category: Metabolite Pathway / Metabolic
Propagated by homology from SMP0653534

Summary:
The metabolism of 1-Acyl-sn-glycero-3-phosphoethanolamine compounds represents a tightly coordinated sequence of biosynthetic and degradative processes that connect lipid metabolism with central carbon pathways such as glycolysis. The pathway typically begins with the formation of glycerol 3-phosphate, generated through the NADPH-dependent reduction of dihydroxyacetone phosphate (DHAP) by glycerol-3-phosphate dehydrogenase, linking the lipid pathway to glycolytic intermediates. This glycerol 3-phosphate then serves as a foundational scaffold for phospholipid biosynthesis. In the first acylation step, glycerol-3-phosphate acyltransferase transfers an acyl group from a corresponding acyl-CoA (such as lauroyl-, myristoyl-, or palmitoyl-CoA) to the sn-1 position, producing a lysophosphatidic acid (LysoPA) species. A second acyl chain, typically unsaturated, is added at the sn-2 position by 1-acylglycerol-3-phosphate O-acyltransferase, forming a fully acylated phosphatidic acid (PA). This PA is then activated by CDP-diglyceride synthetase using cytidine triphosphate (CTP) to yield CDP-diacylglycerol (CDP-DG), a key intermediate in the biosynthesis of phospholipids. Through the action of phosphatidylserine synthase, L-serine is incorporated to form phosphatidylserine (PS), which is subsequently decarboxylated by phosphatidylserine decarboxylase to produce phosphatidylethanolamine (PE). This PE can then undergo N-acylation of its ethanolamine headgroup, catalyzed by phospholipase A1, which transfers an additional acyl group (often saturated) from an acyl-CoA to form 1-Acyl-sn-glycero-3-phosphoethanolamine (N-acyl-PE). At this point, the N-acyl-PE molecule may function as a membrane-associated signaling or structural lipid. However, it can also be routed back into central metabolism. Glycerophosphoryl diester phosphodiesterase hydrolyzes the compound to yield 1-acyl-sn-glycerol 3-phosphate, ethanolamine, and a proton. The liberated ethanolamine is further catabolized by ethanolamine ammonia-lyase, which converts it into acetaldehyde and ammonia. Acetaldehyde is then oxidized by acetaldehyde dehydrogenase in the presence of NAD⁺ and Coenzyme A to form acetyl-CoA, a core metabolic intermediate that feeds directly into the TCA cycle or glycolysis via the acetyl-CoA.

Pathway: 2-Acyl-sn-glycero-3-phosphoglycerol (N-C14:1) metabolism (SMP0684097)